A KEGG organism pathway
Organism: Bacillus sp. FCW2 (Prokaryotes > Bacteria > Bacilli > Bacillus)
The steps and any description are KEGG's general ones. This genome's genes are matched to them by orthology.
Only part of this genome's gene assignments is listed here.

Reactions:
* 2,4,6/3,5-Pentahydroxycyclohexanone <=> 3D-3,5/4-Trihydroxycyclohexane-1,2-dione. 2,4,6/3,5-Pentahydroxycyclohexanone <=> 3D-3,5/4-Trihydroxycyclohexane-1,2-dione + H2O (R02782, EC 4.2.1.44). Catalysed by inosose dehydratase: iolE (K3G25_11055).
* 2-Deoxy-5-keto-D-gluconic acid => 2-Deoxy-5-keto-D-gluconic acid 6-phosphate. 2-Deoxy-5-keto-D-gluconic acid + ATP <=> 2-Deoxy-5-keto-D-gluconic acid 6-phosphate + ADP (R05661, EC 2.7.1.92). Catalysed by 5-dehydro-2-deoxygluconokinase: iolC (K3G25_11045).
* 2-Deoxy-5-keto-D-gluconic acid 6-phosphate => Glycerone phosphate + 3-Oxopropanoate. 2-Deoxy-5-keto-D-gluconic acid 6-phosphate <=> 3-Oxopropanoate + Glycerone phosphate (R05378, EC 4.1.2.29). Catalysed by 6-phospho-5-dehydro-2-deoxy-D-gluconate aldolase: fba (K3G25_11080).
* 3-Oxopropanoate => Acetyl-CoA. 3-Oxopropanoate + CoA + NAD+ <=> Acetyl-CoA + CO2 + NADH + H+ (R00705, EC 1.2.1.18, 1.2.1.27). Catalysed by malonate-semialdehyde dehydrogenase (acetylating) / methylmalonate-semialdehyde dehydrogenase: iolA (K3G25_11035).
* 3-Oxopropanoate => Acetyl-CoA. 3-Oxopropanoate + CoA + NADP+ <=> Acetyl-CoA + CO2 + NADPH + H+ (R00706, EC 1.2.1.18). Catalysed by malonate-semialdehyde dehydrogenase (acetylating) / methylmalonate-semialdehyde dehydrogenase: iolA.
* Glycerone phosphate => D-Glyceraldehyde 3-phosphate. D-Glyceraldehyde 3-phosphate <=> Glycerone phosphate (R01015, EC 5.3.1.1). Catalysed by triosephosphate isomerase (TIM): tpiA (K3G25_16905).
* scyllo-Inositol <=> 2,4,6/3,5-Pentahydroxycyclohexanone. scyllo-Inositol + NAD+ <=> 2,4,6/3,5-Pentahydroxycyclohexanone + NADH + H+ (R09953, EC 1.1.1.370). Catalysed by scyllo-inositol 2-dehydrogenase (NAD+): iolG (K3G25_01075).
* scyllo-Inositol <=> 2,4,6/3,5-Pentahydroxycyclohexanone. scyllo-Inositol + NADP+ <=> 2,4,6/3,5-Pentahydroxycyclohexanone + NADPH + H+ (R09954, EC 1.1.1.-). Catalysed by scyllo-inositol 2-dehydrogenase (NADP+): K3G25_14610.

The pathway described above: Inositol phosphate metabolism - Bacillus sp. FCW2
KEGG pathway bafc00562
Class: Metabolism > Carbohydrate metabolism
